One subsystem of AGORA 1.03 Enterococcus asini ATCC 700915, a genome-scale metabolic model of Enterococcus asini ATCC 700915: 12 reactions and 14 genes.

reaction | equation | compartment | EC | gene rule | PMID
Fucokinase | ATP + L-fucose → ADP + L-Fucose 1-phosphate + proton | cytosol | 2.7.1.52 | g.30358.CDS.1616 | -
Hexokinase (D-Mannose:ATP) | ATP + D-Mannose → ADP + proton + D-Mannose 6-phosphate | cytosol | 2.7.1.1, 2.7.1.7 | - | -
Mannose-6-Phosphate Isomerase | D-Mannose 6-phosphate ⇌ D-Fructose 6-phosphate | cytosol | 5.3.1.8 | g.30358.CDS.331 or g.30358.CDS.2260 | -
UTP:D-Fructose-6-Phosphate 1-Phosphotransferase | D-Fructose 6-phosphate + UTP → D-Fructose 1,6-bisphosphate + proton + UDP | cytosol | - | g.30358.CDS.1773 | -
L-rhamnose isomerase | L-Rhamnose ⇌ L-Rhamnulose | cytosol | 5.3.1.14 | g.30358.CDS.1820 or g.30358.CDS.1820 | -
rhamnulokinase | ATP + L-Rhamnulose → ADP + proton + L-Rhamnulose 1-phosphate | cytosol | 2.7.1.5 | g.30358.CDS.1417 | -
Rhamnulose-1-phosphate aldolase | L-Rhamnulose 1-phosphate ⇌ Dihydroxyacetone phosphate + (S)-lactaldehyde | cytosol | 4.1.2.19 | g.30358.CDS.1382 | -
D-Fructose 1-Phosphate D-Glyceraldehyde-3-Phosphate-Lyase | D-Fructose 1-phosphate ⇌ Dihydroxyacetone phosphate + D-Glyceraldehyde | cytosol | 4.1.2.13 | g.30358.CDS.283 or g.30358.CDS.699 | -
Triokinase | ATP + D-Glyceraldehyde → ADP + Glyceraldehyde 3-phosphate + proton | cytosol | 2.7.1.28 | g.30358.CDS.2291 | -
xylose isomerase | D-glucose ⇌ D-Fructose | cytosol | 5.3.1.5 | g.30358.CDS.582 or g.30358.CDS.848 | -
Hexokinase (D-Fructose:ATP) | ATP + D-Fructose → ADP + D-Fructose 6-phosphate + proton | cytosol | 2.7.1.1, 2.7.1.4 | g.30358.CDS.13 | -
Ketohexokinase | ATP + D-Fructose → ADP + D-Fructose 1-phosphate + proton | cytosol | 2.7.1.3 | g.30358.CDS.764 | -

Genes: g.30358.CDS.283, g.30358.CDS.699, g.30358.CDS.1616, g.30358.CDS.13, g.30358.CDS.764, g.30358.CDS.331, g.30358.CDS.2260, g.30358.CDS.1820, g.30358.CDS.1417, g.30358.CDS.1382, g.30358.CDS.2291, g.30358.CDS.582, g.30358.CDS.848, g.30358.CDS.1773

Subsystem: Fructose and mannose metabolism